A KEGG organism pathway
Organism: Porphyrobacter sp. YT40 (Prokaryotes > Bacteria > Alphaproteobacteria > Porphyrobacter)
Projected from a reference pathway through KEGG orthologs, so not all of it need apply to this organism.

[Reaction sequence 1 (genes listed for only part of it)]
(1) Tetrahydrofolate <=> 5,10-Methylenetetrahydrofolate. 5,10-Methylenetetrahydrofolate + Glycine + H2O <=> Tetrahydrofolate + L-Serine (R00945, EC 2.1.2.1). Catalysed by glycine hydroxymethyltransferase: E2E27_12355.
(2) 5,10-Methylenetetrahydrofolate <=> 5,10-Methenyltetrahydrofolate. 5,10-Methylenetetrahydrofolate + NADP+ <=> 5,10-Methenyltetrahydrofolate + NADPH (R01220, EC 1.5.1.5). Catalysed by methylenetetrahydrofolate dehydrogenase (NADP+) / methenyltetrahydrofolate cyclohydrolase: folD (E2E27_05295).
(3) 5,10-Methenyltetrahydrofolate <=> 10-Formyltetrahydrofolate. 5,10-Methenyltetrahydrofolate + H2O <=> 10-Formyltetrahydrofolate + H+ (R01655, EC 3.5.4.9). Catalysed by methylenetetrahydrofolate dehydrogenase (NADP+) / methenyltetrahydrofolate cyclohydrolase: folD.
(4) 10-Formyltetrahydrofolate <=> Tetrahydrofolate. Reaction R00943. No gene is listed for this step.

[Reaction sequence 2 (genes listed for only part of it)]
(1) L-Methionine => S-Adenosyl-L-methionine. Orthophosphate + Diphosphate + S-Adenosyl-L-methionine <=> ATP + L-Methionine + H2O (R00177, EC 2.5.1.6). Catalysed by S-adenosylmethionine synthetase: E2E27_03785.
(2) S-Adenosyl-L-methionine => S-Adenosyl-L-homocysteine. S-Adenosyl-L-methionine + DNA cytosine <=> S-Adenosyl-L-homocysteine + 5-Methylcytosine in DNA (R04858, EC 2.1.1.37). Catalysed by DNA (cytosine-5)-methyltransferase 1: E2E27_14130, E2E27_15320.
(3) S-Adenosyl-L-homocysteine => L-Homocysteine. S-Adenosyl-L-homocysteine + H2O <=> Adenosine + L-Homocysteine (R00192, EC 3.13.2.1). Catalysed by adenosylhomocysteinase: E2E27_13060.
(4) L-Serine + L-Homocysteine => L-Cystathionine. Reaction R01290. No gene is listed for this step.

[Further reactions]
- 5-Methyltetrahydrofolate <=> Tetrahydrofolate. 5-Methyltetrahydrofolate + L-Homocysteine <=> Tetrahydrofolate + L-Methionine (R00946, EC 2.1.1.13). Catalysed by 5-methyltetrahydrofolate--homocysteine methyltransferase: E2E27_06095, metH (E2E27_06100).
- Tetrahydrofolate <=> 5,10-Methylenetetrahydrofolate. [Protein]-S8-aminomethyldihydrolipoyllysine + Tetrahydrofolate <=> Dihydrolipoylprotein + 5,10-Methylenetetrahydrofolate + Ammonia (R04125, EC 2.1.2.10). Catalysed by glycine cleavage system T protein (aminomethyltransferase): gcvT (E2E27_06120).
- 5,10-Methylenetetrahydrofolate <=> Dihydrofolate. dUMP + 5,10-Methylenetetrahydrofolate <=> Dihydrofolate + dTMP (R02101, EC 2.1.1.45). Catalysed by thymidylate synthase: thyA (E2E27_12915).
- Dihydrofolate <=> Tetrahydrofolate. Tetrahydrofolate + NAD+ <=> Dihydrofolate + NADH + H+ (R00936, EC 1.5.1.3). Catalysed by dihydrofolate reductase: E2E27_03640.
- Dihydrofolate <=> Tetrahydrofolate. Tetrahydrofolate + NADP+ <=> Dihydrofolate + NADPH + H+ (R00939, EC 1.5.1.3). Catalysed by dihydrofolate reductase: E2E27_03640.
- 5,10-Methylenetetrahydrofolate => 5-Methyltetrahydrofolate. 5-Methyltetrahydrofolate + NAD+ <=> 5,10-Methylenetetrahydrofolate + NADH + H+ (R07168, EC 1.5.1.54). Catalysed by methylenetetrahydrofolate reductase (NADH): metF (E2E27_06090).
- 5,10-Methenyltetrahydrofolate => Folinic acid. Folinic acid <=> 5,10-Methenyltetrahydrofolate + H2O (R02300, EC 2.1.2.10). Catalysed by glycine cleavage system T protein (aminomethyltransferase): gcvT.
- Folinic acid => 5,10-Methenyltetrahydrofolate. ATP + Folinic acid + H+ <=> ADP + Orthophosphate + 5,10-Methenyltetrahydrofolate (R02301, EC 6.3.3.2). Catalysed by 5-formyltetrahydrofolate cyclo-ligase: E2E27_12885.
- 5,10-Methenyltetrahydrofolate => Tetrahydrofolate. 5'-Phosphoribosylglycinamide + 5,10-Methenyltetrahydrofolate + H2O <=> 5'-Phosphoribosyl-N-formylglycinamide + Tetrahydrofolate (R04326, EC 2.1.2.2). Catalysed by phosphoribosylglycinamide formyltransferase 1: E2E27_08715.
- 10-Formyltetrahydrofolate => Tetrahydrofolate. 10-Formyltetrahydrofolate + H2O <=> Formate + Tetrahydrofolate (R00944, EC 3.5.1.10). Catalysed by formyltetrahydrofolate deformylase: purU (E2E27_01620).
- 10-Formyltetrahydrofolate <=> Tetrahydrofolate. 10-Formyltetrahydrofolate + 5'-Phosphoribosylglycinamide <=> Tetrahydrofolate + 5'-Phosphoribosyl-N-formylglycinamide (R04325, EC 2.1.2.2). Catalysed by phosphoribosylglycinamide formyltransferase 1: E2E27_08715.
- 10-Formyltetrahydrofolate <=> Tetrahydrofolate. 10-Formyltetrahydrofolate + 1-(5'-Phosphoribosyl)-5-amino-4-imidazolecarboxamide <=> Tetrahydrofolate + 1-(5'-Phosphoribosyl)-5-formamido-4-imidazolecarboxamide (R04560, EC 2.1.2.3). Catalysed by phosphoribosylaminoimidazolecarboxamide formyltransferase / IMP cyclohydrolase: purH (E2E27_02775).
- Folate => Tetrahydrofolate. Tetrahydrofolate + 2 NAD+ <=> Folate + 2 NADH + 2 H+ (R00937, EC 1.5.1.3). Catalysed by dihydrofolate reductase: E2E27_03640.
- Folate => Tetrahydrofolate. Tetrahydrofolate + 2 NADP+ <=> Folate + 2 NADPH + 2 H+ (R00940, EC 1.5.1.3). Catalysed by dihydrofolate reductase: E2E27_03640.
- Folate <=> Dihydrofolate. Dihydrofolate + NAD+ <=> Folate + NADH + H+ (R02235, EC 1.5.1.3). Catalysed by dihydrofolate reductase: E2E27_03640.
- Folate <=> Dihydrofolate. Dihydrofolate + NADP+ <=> Folate + NADPH + H+ (R02236, EC 1.5.1.3). Catalysed by dihydrofolate reductase: E2E27_03640.

[Other genes on the map]
- E2E27_06135: aminomethyl-transferring glycine dehydrogenase subunit GcvPA [K00282; EC 1.4.4.2]
- E2E27_06140: glycine dehydrogenase subunit 2 [K00283; EC 1.4.4.2]
- lpdA (E2E27_09655): dihydrolipoyl dehydrogenase [K00382; EC 1.8.1.4]
- lpdA (E2E27_11305): dihydrolipoyl dehydrogenase [K00382; EC 1.8.1.4]
- E2E27_15125: dihydrolipoyl dehydrogenase [K00382; EC 1.8.1.4]
- gcvH (E2E27_06125): glycine cleavage system protein GcvH [K02437]

The pathway described above: One carbon pool by folate - Porphyrobacter sp. YT40
KEGG pathway pot00670
Class: Metabolism > Metabolism of cofactors and vitamins

[Modules complete in this genome]
- Tetrahydrofolate biosynthesis, GTP => THF (M00126)
- Glycine cleavage system (M00621)
